Alanine and Aspartate Metabolism in an organism or community that the file does not name
Subsystem of bin_15_operams (gzampieri/coco_paper), a genome-scale metabolic model of an organism or community that the file does not name. It holds 6 reactions and 7 genes.
The model file names no subsystems; reactions are grouped by the subsystem or pathway that their identifiers have in BiGG, VMH, KEGG or MetaCyc, so a group may be only a fragment of its pathway.

reaction | equation | compartment | EC | gene rule | PMID
Alanine racemase | L-Alanine <=> D-Alanine | cytosol | 5.1.1.1 | bin_15_operams__10_48 | -
L-alanine transaminase | 2-Oxoglutarate + L-Alanine <=> L-Glutamate + Pyruvate | cytosol | 2.6.1.2 | bin_15_operams__6_95 | -
Aspartate transaminase | 2-Oxoglutarate + L-Aspartate <=> L-Glutamate + Oxaloacetate | cytosol | 2.6.1.1 | bin_15_operams__28_15 or bin_15_operams__4_24 | -
E L-alanine-alpha-keto acid aminotransferase | L-Alanine + Oxaloacetate <=> L-Aspartate + Pyruvate | cytosol | 2.6.1.12 | bin_15_operams__11_72 | -
Asparagine synthase (glutamine-hydrolysing) | L-Aspartate + ATP + L-Glutamine + H2O => AMP + L-Asparagine + L-Glutamate + H+ + Diphosphate | cytosol | 6.3.5.4 | bin_15_operams__4_22 | -
L-aspartate oxidase | L-Aspartate + H2O + O2 => Hydrogen peroxide + Ammonium + Oxaloacetate | cytosol | 1.4.3.2 | bin_15_operams__1_227 | -

Genes: bin_15_operams__10_48, bin_15_operams__6_95, bin_15_operams__4_22, bin_15_operams__1_227, bin_15_operams__28_15, bin_15_operams__4_24, bin_15_operams__11_72